One subsystem of Model Exported from COBRA Toolbox (emilpaulitz/PCM), a genome-scale metabolic model of Arabidopsis thaliana: 5 reactions and 7 genes.

reaction | equation | compartment | EC | gene rule | PMID
L-Valine:2-oxoglutarate aminotransferase | alpha-Ketoglutarate, 2-Oxoglutarate + L-Valine <=> Glutamate + 3-Methyl-2-oxobutanoate | chloroplast | 2.6.1.42 | LOC117918734 | -
(R)-2,3-Dihydroxy-3-methylbutanoate hydro-lyase | (R)-2,3-dihydroxy-3-methylbutanoate <=> H2O, water + 3-Methyl-2-oxobutanoate | chloroplast | 4.2.1.9 | LOC117914519 or lcl_NC_048435.1_prot_XP_034685761.1_1284 | -
pyruvate:pyruvate acetaldehydetransferase (decarboxylating); | 2 Pyruvate + H+, proton => CO2, carbon dioxide + 2-Acetolactate | chloroplast | 2.2.1.6 | LOC117930738 or lcl_NC_048444.1_prot_XP_034707302.1_730 | -
2,3-Dihydroxy-3-methylbutanoate:NADP+ oxidoreductase (isomerizing) | NADPH + H+, proton + 2-Acetolactate <=> NADP+ + (R)-2,3-dihydroxy-3-methylbutanoate | chloroplast | 1.1.1.86 | LOC117926726 or lcl_NC_048442.1_prot_XP_034701872.1_1540 | -
(R)-2,3-dihydroxy-3-methylbutanoate:NADP+ oxidoreductase (isomerizing) | NADP+ + (R)-2,3-dihydroxy-3-methylbutanoate <=> NADPH + H+, proton + 2-Acetolactate | chloroplast | 1.1.1.86 | LOC117926726 or lcl_NC_048442.1_prot_XP_034701872.1_1540 | -

Subsystem: MetaCyc:L-valine biosynthesis